One subsystem of zeta_proteobacterium_SCGC_AB-133-C04_SEED_model (sandialabs/RetSynth), a genome-scale metabolic model of an organism or community that the file does not name: 10 reactions and 14 genes.
The model file names no subsystems; reactions are grouped by the subsystem or pathway that their identifiers have in BiGG, VMH, KEGG or MetaCyc, so a group may be only a fragment of its pathway.

1. L-Histidinol-phosphate phosphohydrolase, EC 3.1.3.15
   H2O + L-histidinol-phosphate => L-Histidinol + H+ + Phosphate  (cytosol_0)
   Genes: kb|g.29776.CDS.170 or kb|g.29776.CDS.83

2. L-Histidinol:NAD+ oxidoreductase, EC 1.1.1.23
   L-Histidinol + NAD <=> L-Histidinal + H+ + NADH  (cytosol_0)
   Genes: kb|g.29776.CDS.1099

3. L-Histidinal:NAD+ oxidoreductase, EC 1.1.1.23
   L-Histidinal + H2O + NAD => 2 H+ + L-Histidine + NADH  (cytosol_0)
   Genes: kb|g.29776.CDS.1099

4. 5-Amino-2-oxopentanoate:2-oxoglutarate aminotransferase, EC 2.6.1.9
   L-histidinol-phosphate + 2-Oxoglutarate <=> imidazole acetol-phosphate + L-Glutamate  (cytosol_0)
   Genes: kb|g.29776.CDS.1345 and unknown gene

5. 1-(5-Phospho-D-ribosyl)-ATP:pyrophosphate phosphoribosyl-transferase, EC 2.4.2.17
   ATP + PRPP => PPi + Phosphoribosyl-ATP  (cytosol_0)
   Genes: kb|g.29776.CDS.1245 or (unknown gene and kb|g.29776.CDS.1343)

6. Phosphoribosyl-ATP pyrophosphohydrolase, EC 3.6.1.31
   H2O + Phosphoribosyl-ATP => Phosphoribosyl-AMP + PPi  (cytosol_0)
   Genes: (kb|g.29776.CDS.753 or kb|g.29776.CDS.740) and (kb|g.29776.CDS.992 or kb|g.29776.CDS.56)

7. 1-(5-phospho-D-ribosyl)-AMP 1,6-hydrolase, EC 3.5.4.19
   H2O + Phosphoribosyl-AMP <=> phosphoribosylformiminoaicar-phosphate  (cytosol_0)
   Genes: (kb|g.29776.CDS.753 or kb|g.29776.CDS.740) and (kb|g.29776.CDS.992 or kb|g.29776.CDS.56)

8. N-(5'-Phospho-D-ribosylformimino)-5-amino-1-, EC 5.3.1.16
   phosphoribosylformiminoaicar-phosphate <=> phosphoribulosylformimino-AICAR-phosphate  (cytosol_0)
   Genes: kb|g.29776.CDS.478

9. Imidazole-glycerol-3-phosphate synthase, EC 2.4.2.-, 4.1.3.-, 4.3.2.10
   phosphoribulosylformimino-AICAR-phosphate + L-Glutamine => H+ + AICAR + L-Glutamate + D-erythro-imidazol-glycerol-phosphate  (cytosol_0)
   Genes: kb|g.29776.CDS.110 and kb|g.29776.CDS.1330

10. D-erythro-1-(Imidazol-4-yl)glycerol 3-phosphate hydro-lyase, EC 4.2.1.19
   D-erythro-imidazol-glycerol-phosphate => imidazole acetol-phosphate + H2O  (cytosol_0)
   Genes: kb|g.29776.CDS.1221

Genes: kb|g.29776.CDS.170, kb|g.29776.CDS.83, kb|g.29776.CDS.753, kb|g.29776.CDS.740, kb|g.29776.CDS.992, kb|g.29776.CDS.56, kb|g.29776.CDS.478, kb|g.29776.CDS.1345, kb|g.29776.CDS.1099, kb|g.29776.CDS.1221, kb|g.29776.CDS.1245, kb|g.29776.CDS.1343, kb|g.29776.CDS.110, kb|g.29776.CDS.1330

Subsystem: Histidine metabolism